AGORA2 Faecalibacterium prausnitzii SL3 3: Vitamin B12 metabolism
Organism: Faecalibacterium prausnitzii SL3 3
25 reactions and 20 genes.

reaction | equation | compartment | EC | gene rule | PMID
Cobinamide adenyltransferase | ATP + Cobinamide + H+ <=> Adenosyl cobinamide + triphosphate(5-) | cytosol | 2.5.1.17 | g.2830.peg.1248 | -
Adenosyl cobinamide kinase | Adenosyl cobinamide + ATP => Adenosyl cobinamide phosphate + ADP + H+ | cytosol | 2.7.1.156 | g.2830.peg.1759 | -
Adenosyl cobinamide phosphate guanyltransferase | Adenosyl cobinamide phosphate + GTP + H+ => Adenosine-GDP-cobinamide + Diphosphate | cytosol | 2.7.1.156 | 657322.3.2783_35.peg | -
Adenosylcobalamin 5-phosphate synthase | Adenosine-GDP-cobinamide + N1-(alpha-D-ribosyl)-5,6-dimethylbenzimidazole => Adenosylcobalamin + GMP + H+ | cytosol | 3.1.3.73 | 657322.3.2782_37.peg | -
Adenosyl cobinamide kinase (GTP) | Adenosyl cobinamide + GTP => Adenosyl cobinamide phosphate + GDP + H+ | cytosol | 2.7.1.156 | g.2830.peg.1759 | -
precorrin-3B C17-methyltransferase | S-Adenosyl-L-methionine + cobalt-precorrin 3 => S-Adenosyl-L-homocysteine + cobalt-precorrin 4 | cytosol | 2.1.1.131 | 657322.3.2788_9.peg or 657322.3.2789_9.peg | -
Precorrin-5 C1-methyltransferase, step 2 | S-Adenosyl-L-methionine + Cobalt-precorrin-5b => S-Adenosyl-L-homocysteine + cobalt-precorrin 6 | cytosol | - | 657322.3.2791_13.peg | -
precorrin-6A reductase | cobalt-precorrin 6 + H+ + NADPH => cobalt-dihydro-precorrin 6 + NADP+ | cytosol | 1.3.1.54 | 657322.3.2787_15.peg | -
precorrin-6Y C5,15-methyltransferase (decarboxylating) | 2 S-Adenosyl-L-methionine + cobalt-dihydro-precorrin 6 => 2 S-Adenosyl-L-homocysteine + CO2 + cobalt-precorrin 8 + H+ | cytosol | 2.1.1.132 | 657322.3.2786_21_17.peg | -
precorrin-8X methylmutase | cobalt-precorrin 8 <=> Cobyrinate | cytosol | 5.4.1.2 | 657322.3.2776_24.peg | -
Cob(II)yrinate a,c-diamide synthase (glutamine-hydrolysing) | 2 ATP + Cobyrinate + 2 L-glutamine + H2O => 2 ADP + Cob(II)yrinate a,c diamide + 2 L-glutamate + H+ + Diphosphate | cytosol | 6.3.1.- | 657322.3.2785_27.peg | -
cob(II)yrinic acid a,c-diamide reductase | 2 Cob(II)yrinate a,c diamide + NADH => 2 Cob(I)yrinate a,c diamide + H+ + NAD+ | cytosol | 1.16.8.1 | 657322.3.peg.2674 | -
cob(I)yrinic acid a,c-diamide adenosyltransferase | ATP + Cob(I)yrinate a,c diamide + H+ => Adenosyl cobyrinate diamide + triphosphate(5-) | cytosol | 2.5.1.17 | 657322.3.2674_29.peg | -
adenosylcobyric acid synthase (glutamine-hydrolysing) | Adenosyl cobyrinate diamide + 4 ATP + 4 L-glutamine + 4 H2O => adenosyl-cobyric acid + 4 ADP + 4 L-glutamate + 4 H+ + 4 phosphate | cytosol | 6.3.5.10 | 657322.3.2777.peg | -
adenosylcobinamide-phosphate synthase | adenosyl-cobyric acid + D-1-Aminopropan-2-ol O-phosphate + ATP => Adenosyl cobinamide phosphate + ADP + H+ + phosphate | cytosol | 6.3.1.10 | 657322.3.2779_33.peg | -
precorrin-3B C17-methyltransferase | S-Adenosyl-L-methionine + Precorrin 3B => S-Adenosyl-L-homocysteine + 3 H+ + Precorrin 4 | cytosol | 2.1.1.131 | 657322.3.2788_9.peg or 657322.3.2789_9.peg | -
precorrin-4 C11-methyltransferase | S-Adenosyl-L-methionine + Precorrin 4 => S-Adenosyl-L-homocysteine + H+ + Precorrin 5 | cytosol | 2.1.1.133 | 657322.3.2790.peg | -
precorrin-6A reductase | H+ + NADPH + Precorrin 6A => NADP+ + Precorrin 6B | cytosol | 1.3.1.54 | 657322.3.2787_15.peg | -
precorrin-6Y C5,15-methyltransferase (decarboxylating) | 2 S-Adenosyl-L-methionine + Precorrin 6B => 2 S-Adenosyl-L-homocysteine + CO2 + 2 H+ + Precorrin 8 | cytosol | 2.1.1.132 | 657322.3.2786_21_17.peg | -
precorrin-8X methylmutase | H+ + Precorrin 8 => Hydrogenobyrinate | cytosol | 5.4.1.2 | 657322.3.2776_24.peg | -
Hydrogenobyrinate  <=> Hydrogenobyrinate a,c diamide | 2 ATP + 2 L-glutamine + H2O + Hydrogenobyrinate => 2 ADP + 2 L-glutamate + H+ + Hydrogenobyrinate a,c diamide + Diphosphate | cytosol | 6.3.5.9, 6.3.5.11 | 657322.3.2785_27.peg | -
alpha-ribazole 5-phosphate phosphatase | N1-(5-Phospho-alpha-D-ribosyl)-5,6-dimethylbenzimidazole + H2O => phosphate + N1-(alpha-D-ribosyl)-5,6-dimethylbenzimidazole | cytosol | 3.1.3.- | g.2830.peg.393 | -
sirohydrochlorin cobaltochelatase | Co2+ + dihydrosirohydrochlorin => cobalt-precorrin 2 + 3 H+ | cytosol | 4.99.1.3 | 657322.3.peg.2795 | -
sirohydrochlorin cobaltochelatase, irreversible | Co2+ + sirohydrochlorin => cobalt-precorrin 2 + H+ | cytosol | 4.99.1.3 | 657322.3.2795_3.peg | -
threonine-phosphate decarboxylase | H+ + L-Threonine O-3-phosphate => D-1-Aminopropan-2-ol O-phosphate + CO2 | cytosol | 4.1.1.81 | 657322.3.2778.peg | -